A KEGG organism pathway
Organism: Salmonella enterica subsp. enterica serovar Typhi Ty21a (Prokaryotes > Bacteria > Enterobacteria > Salmonella)
The steps and any description are KEGG's general ones. This genome's genes are matched to them by orthology.

Reaction sequence 1 (genes listed for only part of it)
(1) Palmitoyl-CoA => trans-Hexadec-2-enoyl-CoA. Palmitoyl-CoA + FAD <=> trans-Hexadec-2-enoyl-CoA + FADH2 (R01279, EC 1.3.99.-). Catalysed by acyl-CoA dehydrogenase: fadE (TY21A_12900).
(2) trans-Hexadec-2-enoyl-CoA <=> (S)-3-Hydroxyhexadecanoyl-CoA. (S)-3-Hydroxyhexadecanoyl-CoA <=> trans-Hexadec-2-enoyl-CoA + H2O (R04738, EC 4.2.1.17). Catalysed by 3-hydroxyacyl-CoA dehydrogenase / enoyl-CoA hydratase / 3-hydroxybutyryl-CoA epimerase: fadJ (TY21A_02420); 3-hydroxyacyl-CoA dehydrogenase / enoyl-CoA hydratase / 3-hydroxybutyryl-CoA epimerase / enoyl-CoA isomerase: fadB (TY21A_16800).
(3) (S)-3-Hydroxyhexadecanoyl-CoA <=> 3-Oxopalmitoyl-CoA. (S)-3-Hydroxyhexadecanoyl-CoA + NAD+ <=> 3-Oxopalmitoyl-CoA + NADH + H+ (R04737, EC 1.1.1.35). Catalysed by 3-hydroxyacyl-CoA dehydrogenase / enoyl-CoA hydratase / 3-hydroxybutyryl-CoA epimerase: fadJ; 3-hydroxyacyl-CoA dehydrogenase / enoyl-CoA hydratase / 3-hydroxybutyryl-CoA epimerase / enoyl-CoA isomerase: fadB.
(4) 3-Oxopalmitoyl-CoA <=> Tetradecanoyl-CoA + Acetyl-CoA. Tetradecanoyl-CoA + Acetyl-CoA <=> CoA + 3-Oxopalmitoyl-CoA (R03991, EC 2.3.1.16). Catalysed by acetyl-CoA acyltransferase: fadI (TY21A_02415), fadA (TY21A_16805).
(5) Tetradecanoyl-CoA => trans-Tetradec-2-enoyl-CoA. Tetradecanoyl-CoA + FAD <=> trans-Tetradec-2-enoyl-CoA + FADH2 (R03990, EC 1.3.99.-). Catalysed by acyl-CoA dehydrogenase: fadE.
(6) trans-Tetradec-2-enoyl-CoA <=> (S)-3-Hydroxytetradecanoyl-CoA. (S)-3-Hydroxytetradecanoyl-CoA <=> trans-Tetradec-2-enoyl-CoA + H2O (R04740, EC 4.2.1.17). Catalysed by 3-hydroxyacyl-CoA dehydrogenase / enoyl-CoA hydratase / 3-hydroxybutyryl-CoA epimerase: fadJ; 3-hydroxyacyl-CoA dehydrogenase / enoyl-CoA hydratase / 3-hydroxybutyryl-CoA epimerase / enoyl-CoA isomerase: fadB.
(7) (S)-3-Hydroxytetradecanoyl-CoA <=> 3-Oxotetradecanoyl-CoA. (S)-3-Hydroxytetradecanoyl-CoA + NAD+ <=> 3-Oxotetradecanoyl-CoA + NADH (R04739, EC 1.1.1.35). Catalysed by 3-hydroxyacyl-CoA dehydrogenase / enoyl-CoA hydratase / 3-hydroxybutyryl-CoA epimerase: fadJ; 3-hydroxyacyl-CoA dehydrogenase / enoyl-CoA hydratase / 3-hydroxybutyryl-CoA epimerase / enoyl-CoA isomerase: fadB.
(8) 3-Oxotetradecanoyl-CoA <=> Lauroyl-CoA + Acetyl-CoA. Lauroyl-CoA + Acetyl-CoA <=> CoA + 3-Oxotetradecanoyl-CoA (R03858, EC 2.3.1.16). Catalysed by acetyl-CoA acyltransferase: fadI, fadA.
(9) Lauroyl-CoA => 2-trans-Dodecenoyl-CoA. Lauroyl-CoA + FAD <=> 2-trans-Dodecenoyl-CoA + FADH2 (R03857, EC 1.3.99.-). Catalysed by acyl-CoA dehydrogenase: fadE.
(10) 2-trans-Dodecenoyl-CoA <=> (S)-3-Hydroxydodecanoyl-CoA. (S)-3-Hydroxydodecanoyl-CoA <=> 2-trans-Dodecenoyl-CoA + H2O (R04170, EC 4.2.1.17). Catalysed by 3-hydroxyacyl-CoA dehydrogenase / enoyl-CoA hydratase / 3-hydroxybutyryl-CoA epimerase: fadJ; 3-hydroxyacyl-CoA dehydrogenase / enoyl-CoA hydratase / 3-hydroxybutyryl-CoA epimerase / enoyl-CoA isomerase: fadB.
(11) (S)-3-Hydroxydodecanoyl-CoA <=> 3-Oxododecanoyl-CoA. (S)-3-Hydroxydodecanoyl-CoA + NAD+ <=> 3-Oxododecanoyl-CoA + NADH + H+ (R04741, EC 1.1.1.35). Catalysed by 3-hydroxyacyl-CoA dehydrogenase / enoyl-CoA hydratase / 3-hydroxybutyryl-CoA epimerase: fadJ; 3-hydroxyacyl-CoA dehydrogenase / enoyl-CoA hydratase / 3-hydroxybutyryl-CoA epimerase / enoyl-CoA isomerase: fadB.
(12) 3-Oxododecanoyl-CoA <=> Decanoyl-CoA + Acetyl-CoA. Decanoyl-CoA + Acetyl-CoA <=> CoA + 3-Oxododecanoyl-CoA (R04742, EC 2.3.1.16). Catalysed by acetyl-CoA acyltransferase: fadI, fadA.
(13) Decanoyl-CoA => trans-Dec-2-enoyl-CoA. Decanoyl-CoA + FAD <=> trans-Dec-2-enoyl-CoA + FADH2 (R04754, EC 1.3.99.-). Catalysed by acyl-CoA dehydrogenase: fadE.
(14) trans-Dec-2-enoyl-CoA <=> (S)-Hydroxydecanoyl-CoA. (S)-Hydroxydecanoyl-CoA <=> trans-Dec-2-enoyl-CoA + H2O (R04744, EC 4.2.1.17). Catalysed by 3-hydroxyacyl-CoA dehydrogenase / enoyl-CoA hydratase / 3-hydroxybutyryl-CoA epimerase: fadJ; 3-hydroxyacyl-CoA dehydrogenase / enoyl-CoA hydratase / 3-hydroxybutyryl-CoA epimerase / enoyl-CoA isomerase: fadB.
(15) (S)-Hydroxydecanoyl-CoA <=> 3-Oxodecanoyl-CoA. Reaction R04743. No gene is listed for this step.
(16) 3-Oxodecanoyl-CoA <=> Octanoyl-CoA + Acetyl-CoA. Octanoyl-CoA + Acetyl-CoA <=> CoA + 3-Oxodecanoyl-CoA (R03778, EC 2.3.1.16). Catalysed by acetyl-CoA acyltransferase: fadI, fadA.
(17) Octanoyl-CoA => trans-Oct-2-enoyl-CoA. Octanoyl-CoA + FAD <=> trans-Oct-2-enoyl-CoA + FADH2 (R03777, EC 1.3.99.-). Catalysed by acyl-CoA dehydrogenase: fadE.
(18) trans-Oct-2-enoyl-CoA <=> (S)-3-Hydroxyoctanoyl-CoA. (S)-3-Hydroxyoctanoyl-CoA <=> trans-Oct-2-enoyl-CoA + H2O (R04746, EC 4.2.1.17). Catalysed by 3-hydroxyacyl-CoA dehydrogenase / enoyl-CoA hydratase / 3-hydroxybutyryl-CoA epimerase: fadJ; 3-hydroxyacyl-CoA dehydrogenase / enoyl-CoA hydratase / 3-hydroxybutyryl-CoA epimerase / enoyl-CoA isomerase: fadB.
(19) (S)-3-Hydroxyoctanoyl-CoA <=> 3-Oxooctanoyl-CoA. (S)-3-Hydroxyoctanoyl-CoA + NAD+ <=> 3-Oxooctanoyl-CoA + NADH + H+ (R04745, EC 1.1.1.35). Catalysed by 3-hydroxyacyl-CoA dehydrogenase / enoyl-CoA hydratase / 3-hydroxybutyryl-CoA epimerase: fadJ; 3-hydroxyacyl-CoA dehydrogenase / enoyl-CoA hydratase / 3-hydroxybutyryl-CoA epimerase / enoyl-CoA isomerase: fadB.
(20) 3-Oxooctanoyl-CoA <=> Hexanoyl-CoA + Acetyl-CoA. Hexanoyl-CoA + Acetyl-CoA <=> CoA + 3-Oxooctanoyl-CoA (R04747, EC 2.3.1.16). Catalysed by acetyl-CoA acyltransferase: fadI, fadA.
(21) Hexanoyl-CoA => trans-Hex-2-enoyl-CoA. Hexanoyl-CoA + FAD <=> trans-Hex-2-enoyl-CoA + FADH2 (R04751, EC 1.3.99.-). Catalysed by acyl-CoA dehydrogenase: fadE.
(22) trans-Hex-2-enoyl-CoA <=> (S)-Hydroxyhexanoyl-CoA. (S)-Hydroxyhexanoyl-CoA <=> trans-Hex-2-enoyl-CoA + H2O (R04749, EC 4.2.1.17). Catalysed by 3-hydroxyacyl-CoA dehydrogenase / enoyl-CoA hydratase / 3-hydroxybutyryl-CoA epimerase: fadJ; 3-hydroxyacyl-CoA dehydrogenase / enoyl-CoA hydratase / 3-hydroxybutyryl-CoA epimerase / enoyl-CoA isomerase: fadB.
(23) (S)-Hydroxyhexanoyl-CoA <=> 3-Oxohexanoyl-CoA. (S)-Hydroxyhexanoyl-CoA + NAD+ <=> 3-Oxohexanoyl-CoA + NADH + H+ (R04748, EC 1.1.1.35). Catalysed by 3-hydroxyacyl-CoA dehydrogenase / enoyl-CoA hydratase / 3-hydroxybutyryl-CoA epimerase: fadJ; 3-hydroxyacyl-CoA dehydrogenase / enoyl-CoA hydratase / 3-hydroxybutyryl-CoA epimerase / enoyl-CoA isomerase: fadB.
(24) 3-Oxohexanoyl-CoA <=> Butanoyl-CoA + Acetyl-CoA. Acetyl-CoA + Butanoyl-CoA <=> CoA + 3-Oxohexanoyl-CoA (R01177, EC 2.3.1.16, 2.3.1.9). Catalysed by acetyl-CoA C-acetyltransferase: TY21A_14805; acetyl-CoA acyltransferase: fadI, fadA.
(25) Butanoyl-CoA => Crotonoyl-CoA. Butanoyl-CoA + FAD <=> FADH2 + Crotonoyl-CoA (R01175, EC 1.3.99.-). Catalysed by acyl-CoA dehydrogenase: fadE.
(26) Crotonoyl-CoA <=> (S)-3-Hydroxybutanoyl-CoA. (S)-3-Hydroxybutanoyl-CoA <=> Crotonoyl-CoA + H2O (R03026, EC 4.2.1.17). Catalysed by 3-hydroxyacyl-CoA dehydrogenase / enoyl-CoA hydratase / 3-hydroxybutyryl-CoA epimerase: fadJ; 3-hydroxyacyl-CoA dehydrogenase / enoyl-CoA hydratase / 3-hydroxybutyryl-CoA epimerase / enoyl-CoA isomerase: fadB.
(27) (S)-3-Hydroxybutanoyl-CoA <=> Acetoacetyl-CoA. (S)-3-Hydroxybutanoyl-CoA + NAD+ <=> Acetoacetyl-CoA + NADH + H+ (R01975, EC 1.1.1.35). Catalysed by 3-hydroxyacyl-CoA dehydrogenase / enoyl-CoA hydratase / 3-hydroxybutyryl-CoA epimerase: fadJ; 3-hydroxyacyl-CoA dehydrogenase / enoyl-CoA hydratase / 3-hydroxybutyryl-CoA epimerase / enoyl-CoA isomerase: fadB.
(28) Acetoacetyl-CoA <=> Acetyl-CoA. 2 Acetyl-CoA <=> CoA + Acetoacetyl-CoA (R00238, EC 2.3.1.16, 2.3.1.9). Catalysed by acetyl-CoA C-acetyltransferase: TY21A_14805; acetyl-CoA acyltransferase: fadI, fadA.

Further reactions
* Hexadecanoic acid <=> Palmitoyl-CoA. ATP + Hexadecanoic acid + CoA <=> AMP + Palmitoyl-CoA + Diphosphate (R01280, EC 6.2.1.3). Catalysed by long-chain-fatty-acid---CoA ligase: TY21A_05400.
* (S)-3-Hydroxybutanoyl-CoA <=> (R)-3-Hydroxybutanoyl-CoA (R03276, EC 5.1.2.3). Catalysed by 3-hydroxyacyl-CoA dehydrogenase / enoyl-CoA hydratase / 3-hydroxybutyryl-CoA epimerase: fadJ; 3-hydroxyacyl-CoA dehydrogenase / enoyl-CoA hydratase / 3-hydroxybutyryl-CoA epimerase / enoyl-CoA isomerase: fadB.
* Acyl-carrier protein + Long-chain fatty acid <=> Long-chain acyl-[acyl-carrier protein]. ATP + Long-chain fatty acid + Acyl-carrier protein <=> AMP + Diphosphate + Long-chain acyl-[acyl-carrier protein] (R01406, EC 6.2.1.20). Catalysed by acyl-[acyl-carrier-protein]-phospholipid O-acyltransferase / long-chain-fatty-acid--[acyl-carrier-protein] ligase: TY21A_14755.
* cis,cis-3,6-Dodecadienoyl-CoA <=> trans,cis-Lauro-2,6-dienoyl-CoA (R04756, EC 5.3.3.8). Catalysed by 3-hydroxyacyl-CoA dehydrogenase / enoyl-CoA hydratase / 3-hydroxybutyryl-CoA epimerase / enoyl-CoA isomerase: fadB.
* Primary alcohol <=> Aldehyde. Primary alcohol + NAD+ <=> Aldehyde + NADH + H+ (R00623, EC 1.1.1.1). Catalysed by alcohol dehydrogenase: TY21A_18075; acetaldehyde dehydrogenase / alcohol dehydrogenase: TY21A_08435; alcohol dehydrogenase, propanol-preferring: TY21A_07535.

Compounds on the reference map, across all species
CoA; Acetyl-CoA; Aldehyde; Butanoyl-CoA; Palmitoyl-CoA; Fatty acid; Primary alcohol; Acyl-carrier protein; Hexadecanoic acid; Acetoacetyl-CoA; Reduced rubredoxin; Oxidized rubredoxin; Glutarate; Hexadecanal; Glutaryl-CoA; Long-chain fatty acid; 1-Hexadecanol; Crotonoyl-CoA; (S)-3-Hydroxybutanoyl-CoA; Alkane; Lauroyl-CoA; Octanoyl-CoA; Tetradecanoyl-CoA; L-Palmitoylcarnitine; 2-trans-Dodecenoyl-CoA; omega-Hydroxy fatty acid; (R)-3-Hydroxybutanoyl-CoA; alpha-Hydroxy fatty acid; (S)-3-Hydroxyhexadecanoyl-CoA; 3-Oxopalmitoyl-CoA; (S)-3-Hydroxytetradecanoyl-CoA; 3-Oxotetradecanoyl-CoA; (S)-3-Hydroxydodecanoyl-CoA; 3-Oxododecanoyl-CoA; (S)-Hydroxydecanoyl-CoA; 3-Oxodecanoyl-CoA; (S)-3-Hydroxyoctanoyl-CoA; 3-Oxooctanoyl-CoA; (S)-Hydroxyhexanoyl-CoA; 3-Oxohexanoyl-CoA; Hexanoyl-CoA; trans-Hex-2-enoyl-CoA; trans-Hexadec-2-enoyl-CoA; trans-Tetradec-2-enoyl-CoA; Decanoyl-CoA; trans-Dec-2-enoyl-CoA; trans-Oct-2-enoyl-CoA; trans,cis-Lauro-2,6-dienoyl-CoA; cis,cis-3,6-Dodecadienoyl-CoA; Long-chain acyl-[acyl-carrier protein]

Name of this pathway: Fatty acid degradation - Salmonella enterica subsp. enterica serovar Typhi Ty21a
KEGG pathway sent00071
Class: Metabolism > Lipid metabolism

Modules complete in this genome
* beta-Oxidation, acyl-CoA synthesis (M00086)
* beta-Oxidation (M00087)

Related pathways
* Citrate cycle (TCA cycle); Fatty acid biosynthesis; Glycerolipid metabolism; Glyoxylate and dicarboxylate metabolism; Butanoate metabolism
